One subsystem of bin_022 (David-Lee86/min-com-choc), a genome-scale metabolic model of an organism or community that the file does not name: 4 reactions and 3 genes.

1. 5'-deoxyadenosine nuclosidase
   5'-deoxyadenosine + H2O → 5-deoxy-D-ribose + adenine  (cytosol)
   Genes: bin_022_contig102_57209_57601_-

2. RXN-21317
   ATP + 5-deoxy-D-ribose → ADP + 5-deoxy-α-D-ribose 1-phosphate + H+  (cytosol)
   Genes: bin_022_contig32_55342_55683_-

3. RXN-21315
   5-deoxy-α-D-ribose 1-phosphate ⇌ 5-deoxy-D-ribulose 1-phosphate  (cytosol)
   Genes: bin_022_contig21_3846_4952_-

4. RXN-21316
   5-deoxy-D-ribulose 1-phosphate ⇌ glycerone phosphate + acetaldehyde  (cytosol)

Subsystem: 5'-deoxyadenosine degradation II